Frigoribacterium sp. Leaf8 (dtriadis/ModelSEEDpy): Phenylalanine metabolism
Organism: Frigoribacterium sp. Leaf8
3 reactions and 13 genes.
The model file names no subsystems; reactions are grouped by the subsystem or pathway that their identifiers have in BiGG, VMH, KEGG or MetaCyc, so a group may be only a fragment of its pathway.

- NAD + CoA + Acetaldehyde ⇌ NADH + Acetyl-CoA + H+ in the cytosol. acetaldehyde:NAD+ oxidoreductase (CoA-acetylating) (EC 1.2.1.10), encoded by ASL10_RS00455 or ASL10_RS02370 or ASL10_RS03285 or ASL10_RS04065 or ASL10_RS04320 or ASL10_RS04340 or ASL10_RS09790.
- 2-Oxoglutarate + L-Phenylalanine ⇌ L-Glutamate + Phenylpyruvate in the cytosol. L-Phenylalanine:2-oxoglutarate aminotransferase (EC 2.6.1.1, 2.6.1.5, 2.6.1.57), encoded by ASL10_RS06745 or ASL10_RS09225 or ASL10_RS12970 or ASL10_RS14345 or ASL10_RS14945 or ASL10_RS11670.
- 2 H2O + NAD + 4-Coumarate → 4-Hydroxybenzoate + NADH + Acetate + 2 H+ in the cytosol. rxn00970, no gene assigned.

Genes: ASL10_RS00455, ASL10_RS02370, ASL10_RS03285, ASL10_RS04065, ASL10_RS04320, ASL10_RS04340, ASL10_RS09790, ASL10_RS06745, ASL10_RS09225, ASL10_RS12970, ASL10_RS14345, ASL10_RS14945, ASL10_RS11670